Cobalamin transport and metabolism - Calothrix sp. PCC 6303
KEGG pathway calt04980
Organism: Calothrix sp. PCC 6303 (Prokaryotes > Bacteria > Cyanobacteriota > Calothrix)
Projected from a reference pathway through KEGG orthologs, so not all of it need apply to this organism.
Class: Organismal Systems > Digestive system

[Interactions and regulation (reference wiring, genes placed by orthology)]
* Cal6303_4704 [MMAB] activates Cob(II)alamin by binding.

[Genes]
* Cal6303_4704: cob(I)yrinic acid a,c-diamide adenosyltransferase [K00798; EC 2.5.1.17]
* Cal6303_3820: methionine synthase (B12-dependent) [K00548; EC 2.1.1.13]
